Ubiquinone and other terpenoid-quinone biosynthesis in Streptococcus salivarius 57 I
Subsystem of AGORA2 Streptococcus salivarius 57 I, a genome-scale metabolic model of Streptococcus salivarius 57 I, version 2.01. It holds 18 reactions.

1. Chorismate pyruvate lyase (CHRPL), EC 4.1.3.40
   chorismate => 4-hydroxybenzoate + Pyruvate  (cytosol)
   MetaNetX MNXR1161

2. Hydroxybenzoate octaprenyltransferase (HBZOPT), EC 2.5.1.39
   4-hydroxybenzoate + all-trans-Octaprenyl diphosphate => 3-Octaprenyl-4-hydroxybenzoate + Diphosphate  (cytosol)
   MetaNetX MNXR55621

3. Octaprenyl-hydroxybenzoate decarboxylase (OPHBDC), EC 4.1.1.-
   3-Octaprenyl-4-hydroxybenzoate + H+ => 2-Octaprenylphenol + CO2  (cytosol)
   MetaNetX MNXR3978

4. 2-Octaprenylphenol hydroxylase (anaerobic) (OPHHX3)
   2-Octaprenylphenol + 2 ATP + 3 H2O + NAD+ => 2-Octaprenyl-6-hydroxyphenol + 2 ADP + 3 H+ + NADH + 2 phosphate  (cytosol)
   MetaNetX MNXR3981

5. 2-octaprenyl-6-hydroxyphenol methylase (OHPHM), EC 2.1.1.222, 2.1.1.64
   2-Octaprenyl-6-hydroxyphenol + S-Adenosyl-L-methionine => 2-Octaprenyl-6-methoxyphenol + S-Adenosyl-L-homocysteine + H+  (cytosol)
   MetaNetX MNXR3953

6. 2-octaprenyl-6-methoxyphenol hydroxylase (anaerobic) (OMPHHX3), EC 1.14.13.-
   2-Octaprenyl-6-methoxyphenol + 2 ATP + 3 H2O + NAD+ => 2-Octaprenyl-6-methoxy-1,4-benzoquinol + 2 ADP + 3 H+ + NADH + 2 phosphate  (cytosol)

7. 2-Octaprenyl-6-methoxy-benzoquinol methylase (OMBZLM), EC 2.1.1.201
   2-Octaprenyl-6-methoxy-1,4-benzoquinol + S-Adenosyl-L-methionine => 2-Octaprenyl-3-methyl-6-methoxy- 1,4-benzoquinol + S-Adenosyl-L-homocysteine + H+  (cytosol)
   MetaNetX MNXR69584

8. 2-Octaprenyl-3-methyl-6-methoxy-1,4-benzoquinol hydroxylase (anaerobic) (OMMBLHX3), EC 1.14.13.-
   2-Octaprenyl-3-methyl-6-methoxy- 1,4-benzoquinol + 2 ATP + 3 H2O + NAD+ => 2-Octaprenyl-3-methyl-5-hydroxy-6-methoxy-1,4-benzoquinol + 2 ADP + 3 H+ + NADH + 2 phosphate  (cytosol)
   MetaNetX MNXR69587

9. 3-Dimethylubiquinonol 3-methyltransferase (DMQMT), EC 2.1.1.64
   2-Octaprenyl-3-methyl-5-hydroxy-6-methoxy-1,4-benzoquinol + S-Adenosyl-L-methionine => S-Adenosyl-L-homocysteine + H+ + Ubiquinol-8  (cytosol)
   MetaNetX MNXR1632

10. S-adenosylmethione:2-demthylmenaquinone methyltransferase (menaquinone 7), reversed (AMMQT7rev), EC 2.1.1.163
   S-Adenosyl-L-homocysteine + H+ + Menaquinone 7 => 2-Demethylmenaquinone 7 + S-Adenosyl-L-methionine  (cytosol)
   MetaNetX MNXR81103

11. 1,4-dihydroxy-2-naphthoate polyprenyltransferase (DHNAOT7), EC 2.5.1.74
   2-Demethylmenaquinone 7 + CO2 + NADH + Diphosphate => 1,4-Dihydroxy-2-naphthoate + all-trans-Heptaprenyl diphosphate + NAD+  (cytosol)
   MetaNetX MNXR79883

12. 1,4-dihydroxy-2-naphthoate octaprenyltransferase (DHNAOT4), EC 2.5.1.74
   1,4-Dihydroxy-2-naphthoate + H+ + all-trans-Octaprenyl diphosphate => 2-Demethylmenaquinol 8 + CO2 + Diphosphate  (cytosol)
   MetaNetX MNXR55224

13. S-adenosylmethione:2-demthylmenaquinole methyltransferase (menaquinone 8) (AMMQLT8), EC 2.1.1.163
   2-Demethylmenaquinol 8 + S-Adenosyl-L-methionine => S-Adenosyl-L-homocysteine + H+ + Menaquinol 8  (cytosol)
   MetaNetX MNXR710

14. 2 succinyl 6 hydroxy 2 4 cyclohexadiene 1 carboxylate synthase (2S6HCC), EC 4.2.99.20, 2.2.1.9
   2-Oxoglutarate + H+ + Isochorismate <=> 2-Succinyl-6-hydroxy-2,4-cyclohexadiene-1-carboxylate + CO2 + Pyruvate  (cytosol)
   MetaNetX MNXR27537

15. O-succinylbenzoate-CoA synthase (SUCBZS), EC 4.2.1.-
   2-Succinyl-6-hydroxy-2,4-cyclohexadiene-1-carboxylate => H2O + o-Succinylbenzoate  (cytosol)
   MetaNetX MNXR4945

16. o-succinylbenzoate-CoA ligase (SUCBZL), EC 6.2.1.26
   ATP + CoA + o-Succinylbenzoate => AMP + Diphosphate + O-Succinylbenzoyl-CoA  (cytosol)
   MetaNetX MNXR4944

17. naphthoate synthase (NPHS), EC 4.1.3.36
   O-Succinylbenzoyl-CoA => CoA + 1,4-Dihydroxy-2-naphthoate  (cytosol)
   MetaNetX MNXR3857

18. isochorismate synthase (ICHORS), EC 5.4.99.6
   chorismate <=> Isochorismate  (cytosol)
   MetaNetX MNXR3070